reactive oxygen species degradation in an organism or community that the file does not name
Subsystem of model_rs (Subasree514/Flux_Simulations), a genome-scale metabolic model of an organism or community that the file does not name. It holds 3 reactions.

1. CATAL-RXN:Catalase, EC 1.11.1.6
   2 HYDROGEN-PEROXIDE → OXYGEN-MOLECULE + 2 H2O  (peroxisome)

2. SUPEROX-DISMUT-RXN:Superoxide dismutase, EC 1.15.1.1
   2 H+ + 2 SUPER-OXIDE → HYDROGEN-PEROXIDE + OXYGEN-MOLECULE  (cytoplasm)

3. SUPEROX-DISMUT-RXN:Superoxide dismutase, EC 1.15.1.1
   2 H+ + 2 SUPER-OXIDE → HYDROGEN-PEROXIDE + OXYGEN-MOLECULE  (plastid)